Cardiolipin Biosynthesis CL(i-13:0/19:0/22:0/i-24:0) (SMP0245584, PW247340)

Organism: Homo sapiens
Category: Metabolite Pathway / Metabolic

Description:
Cardiolipin (CL) is an important component of the inner mitochondrial membrane where it constitutes about 20% of the total lipid composition. It is essential for the optimal function of numerous enzymes that are involved in mitochondrial energy metabolism (Wikipedia). Cardiolipin biosynthesis occurs mainly in the mitochondria, but there also exists an alternative synthesis route for CDP-diacylglycerol that takes place in the endoplasmic reticulum. This second route may supplement this pathway. All membrane-localized enzymes are coloured dark green in the image. First, dihydroxyacetone phosphate (or glycerone phosphate) from glycolysis is used by the cytosolic enzyme glycerol-3-phosphate dehydrogenase [NAD(+)] to synthesize sn-glycerol 3-phosphate. Second, the mitochondrial outer membrane enzyme glycerol-3-phosphate acyltransferase esterifies an acyl-group to the sn-1 position of sn-glycerol 3-phosphate to form 1-acyl-sn-glycerol 3-phosphate (lysophosphatidic acid or LPA). Third, the enzyme 1-acyl-sn-glycerol-3-phosphate acyltransferase converts LPA into phosphatidic acid (PA or 1,2-diacyl-sn-glycerol 3-phosphate) by esterifying an acyl-group to the sn-2 position of the glycerol backbone. PA is then transferred to the inner mitochondrial membrane to continue cardiolipin synthesis. Fourth, magnesium-dependent phosphatidate cytidylyltransferase catalyzes the conversion of PA into CDP-diacylglycerol. Fifth, CDP-diacylglycerol--glycerol-3-phosphate 3-phosphatidyltransferase synthesizes phosphatidylglycerophosphate (PGP). Sixth, phosphatidylglycerophosphatase and protein-tyrosine phosphatase dephosphorylates PGP to form phosphatidylglycerol (PG). Last, cardiolipin synthase catalyzes the synthesis of cardiolipin by transferring a phosphatidyl group from a second CDP-diacylglycerol to PG. It requires a divalent metal cation cofactor.

Reactions among these elements:
1. Dihydroxyacetone phosphate + NADH => Glycerol 3-phosphate + NAD; enzyme: Glycerol-3-phosphate dehydrogenase [NAD(+)], cytoplasmic (GPD1)
2. Isotridecanoyl-CoA + Glycerol 3-phosphate => Coenzyme A + LysoPA(i-13:0/0:0); enzyme: Glycerol-3-phosphate acyltransferase (GPAM)

Proteins:
Glycerol-3-phosphate dehydrogenase [NAD(+)], cytoplasmic (GPD1, P21695); 1-Acyl-sn-glycerol-3-phosphate acyltransferase epsilon (AGPAT5, Q9NUQ2); Phosphatidate cytidylyltransferase 2 (CDS2, O95674); CDP-diacylglycerol--glycerol-3-phosphate 3-phosphatidyltransferase, mitochondrial (PGS1, Q32NB8); Phosphatidylglycerophosphatase and protein-tyrosine phosphatase 1 (PTPMT1, Q8WUK0); Cardiolipin synthase (CRLS1, Q9UJA2); Glycerol-3-phosphate acyltransferase

Genes in the diagram:
GPAM

Metabolites:
Coenzyme A; Cytidine monophosphate; Cytidine triphosphate; Dihydroxyacetone phosphate; Glycerol 3-phosphate; Hydrogen Ion; Isotridecanoyl-CoA; LysoPA(i-13:0/0:0); NAD; NADH; Nonadecanoyl-CoA; PG(16:0/16:0); Phosphate; Pyrophosphate; Water

References:
PMID 16678169, PMID 21173190, PMID 22409430, PMID 18238778, PMID 16460752, PMID 24549054, PMID 7772607, PMID 14702039, PMID 17974005